model (LabFisUFV/KmarxianusEthanol): N-Glycan biosynthesis
Organism: an organism or community that the file does not name
3 reactions and 2 genes.

1. Dolichyl-diphosphate phosphohydrolase
   H2O + dolichyl diphosphate + 4.101 prot_W0TDH4 → dolichyl phosphate + H+ + phosphate  (cytoplasm)
   Genes: KLMA_50192

2. UDP-N-acetyl-D-glucosamine:dolichyl-phosphate N-acetyl-D-glucosamine phosphotransferase
   dolichyl phosphate + UDP-N-acetyl-alpha-D-glucosamine + 38.1532 prot_W0T747 → UMP + G00001  (cytoplasm)
   Genes: KLMA_20405

3. UDP-N-acetyl-D-glucosamine:dolichyl-phosphate N-acetyl-D-glucosamine phosphotransferase (reversible)
   UMP + G00001 + 84.9545 prot_W0T747 → dolichyl phosphate + UDP-N-acetyl-alpha-D-glucosamine  (cytoplasm)
   Genes: KLMA_20405